Path2Models BMID000000142662: Purine metabolism
Organism: Corynebacterium pseudotuberculosis (strain I19)
71 reactions and 61 genes.
The model assigns no subsystems; reactions are grouped by the KEGG pathway of their KEGG reaction, so a group may be only a fragment of its pathway. Arrows are two-way because the pipeline did not curate directions.

reaction | equation | compartment | EC | gene rule | PMID
MNXR4545_i: ATP:pyruvate 2-O-phosphotransferase | pyruvate + ATP <=> H(+) + ADP + phosphoenolpyruvate | intracellular | 2.7.1.40 | CpI19_1351 or CpI19_1596 | -
MNXR59149_i: GTP:pyruvate 2-O-phosphotransferase | H(+) + pyruvate + GTP <=> H(+) + GDP(2-) + phosphoenolpyruvate | intracellular | 2.7.1.40 | CpI19_1351 or CpI19_1596 | -
MNXR55888_i: 2'-Deoxyguanosine 5'-diphosphate:oxidized-thioredoxin 2'-oxidoreductase | thioredoxin + GDP(2-) <=> thioredoxin disulfide + H2O + dGDP | intracellular | 1.17.4.1 | CpI19_1681 or CpI19_1684 or CpI19_1734 | -
MNXR55214_i: ATP:dGMP phosphotransferase | dGDP + ADP <=> ATP + dGMP(2-) | intracellular | 2.7.4.12, 2.7.4.8 | CpI19_1130 | -
MNXR3894_i: 2'-Deoxyguanosine 5'-triphosphate diphosphohydrolase | H2O + dGTP(3-) <=> H(+) + diphosphate(3-) + dGMP(2-) | intracellular | 3.5.4.25, 3.6.1.-, 3.6.1.19, 3.6.1.23, 3.6.1.55, 3.6.1.56 | CpI19_0710 or CpI19_1664 | -
MNXR55597_i: 5-phosphoribosylamine:diphosphate phospho-alpha-D-ribosyltransferase (glutamate-amidating) | H2O + L-glutamine zwitterion + 5-phosphoribosyl diphosphate <=> diphosphate(3-) + 5-phosphonato-D-ribosylaminium(1-) + L-glutamate | intracellular | 2.4.2.14 | CpI19_1731 | -
MNXR32727_i: Xanthosine-5'-phosphate:L-glutamine amido-ligase (AMP-forming) | H2O + 5'-xanthylate(2-) + ATP + L-glutamine zwitterion <=> 2 H(+) + diphosphate(3-) + GMP(3-) + AMP + L-glutamate | intracellular | 6.3.4.1, 6.3.5.2 | CpI19_0428 or CpI19_1083 | -
MNXR55855_i: 5'-Phosphoribosylformylglycinamide:L-glutamine amido-ligase (ADP-forming) | H2O + ATP + L-glutamine zwitterion + N(2)-formyl-N(1)-(5-phospho-D-ribosyl)glycinamide(2-) <=> H(+) + 2-(Formamido)-N1-(5-prime-phosphoribosyl)acetamidine + ADP + L-glutamate + phosphate | intracellular | 6.3.5.3 | CpI19_1736 or CpI19_1737 or CpI19_1738 | -
MNXR55853_i: 2-(Formamido)-N1-(5-phosphoribosyl)acetamidine cyclo-ligase (ADP-forming) | H(+) + ATP + 2-(Formamido)-N1-(5-prime-phosphoribosyl)acetamidine <=> H(+) + 5-amino-1-(5-phosphonato-D-ribosyl)imidazol-3-ium + ADP + phosphate | intracellular | 6.3.3.1 | CpI19_1730 | -
MNXR590_i: 5-amino-1-(5-phospho-D-ribosyl)imidazole:carbon-dioxide ligase (ADP-forming) | 2 H(+) + 5-carboxylatoamino-1-(5-O-phosphonato-D-ribosyl)imidazole(3-) + ADP + phosphate <=> ATP + 5-amino-1-(5-phosphonato-D-ribosyl)imidazol-3-ium + bicarbonate | intracellular | 6.3.4.18 | CpI19_0493 | -
MNXR2788_i: Xanthosine-5'-phosphate:ammonia ligase (AMP-forming) | 2 H(+) + diphosphate(3-) + GMP(3-) + AMP <=> NH4(+) + 5'-xanthylate(2-) + ATP | intracellular | 6.3.4.1, 6.3.5.2 | CpI19_0428 or CpI19_1083 | -
MNXR1403_i: Deoxyadenosine aminohydrolase | H(+) + H2O + 2'-deoxyadenosine <=> NH4(+) + 2'-deoxyinosine | intracellular | 3.5.4.17, 3.5.4.4 | CpI19_0467 | -
MNXR4527_i: Deoxyinosine:orthophosphate ribosyltransferase | hypoxanthine + 2-deoxy-alpha-D-ribose 1-phosphate(2-) <=> phosphate + 2'-deoxyinosine | intracellular | 2.4.2.1, 2.4.2.4 | CpI19_0162 | -
MNXR466_i: Adenosine aminohydrolase | H(+) + H2O + adenosine <=> NH4(+) + inosine | intracellular | 3.5.4.4 | CpI19_0467 | -
MNXR4526_i: inosine:phosphate alpha-D-ribosyltransferase | hypoxanthine + alpha-D-ribose 1-phosphate(2-) <=> inosine + phosphate | intracellular | 2.4.2.1, 2.4.2.15, 2.4.2.44 | CpI19_0162 | -
MNXR5297_i: Urea amidohydrolase | 2 H(+) + urea + H2O <=> CO(2) + 2 NH4(+) | intracellular | 3.5.1.5 | CpI19_1934 or CpI19_1935 or CpI19_1936 | -
MNXR3100_i: IMP:NAD+ oxidoreductase | H(+) + NADH(2-) + 5'-xanthylate(2-) <=> IMP(2-) + H2O + NAD(+) | intracellular | 1.1.1.205 | CpI19_0425 or CpI19_0426 or CpI19_1479 | -
MNXR54990_i: IMP:L-aspartate ligase (GDP-forming) | H(+) + IMP(2-) + L-aspartate(1-) + GTP <=> 2 H(+) + GDP(2-) + N(6)-(1,2-dicarboxylatoethyl)-AMP(4-) + phosphate | intracellular | 6.3.4.4 | CpI19_1860 | -
MNXR514_i: N6-(1,2-dicarboxyethyl)AMP AMP-lyase (fumarate-forming) | AMP + fumarate(2-) <=> N(6)-(1,2-dicarboxylatoethyl)-AMP(4-) | intracellular | 4.3.2.2 | CpI19_1743 | -
MNXR55568_i: ATP:GMP phosphotransferase | H(+) + GMP(3-) + ATP <=> GDP(2-) + ADP | intracellular | 2.7.4.8 | CpI19_1130 | -
MNXR59154_i: polyribonucleotide:phosphate guanylyltransferase | A 3'-phosphopolynucleotide + phosphate <=> GDP(2-) + A 3'-phosphopolynucleotide | intracellular | 2.7.7.8 | CpI19_1272 | -
MNXR59152_i: polyribonucleotide:phosphate adenylyltransferase | A 3'-phosphopolynucleotide + phosphate <=> A 3'-phosphopolynucleotide + ADP | intracellular | 2.7.7.8 | CpI19_1272 | -
MNXR59150_i: ATP:polynucleotide adenylyltransferase | ATP + A 3'-phosphopolynucleotide <=> diphosphate(3-) + A 3'-phosphopolynucleotide | intracellular | 2.7.7.19, 2.7.7.48, 2.7.7.6 | CpI19_0325 or CpI19_0326 or CpI19_0395 or CpI19_1129 | -
MNXR59156_i: GTP:RNA guanylyltransferase (DNA-directed) | A 3'-phosphopolynucleotide + GTP <=> diphosphate(3-) + A 3'-phosphopolynucleotide | intracellular | 2.7.7.48, 2.7.7.6 | CpI19_0325 or CpI19_0326 or CpI19_0395 or CpI19_1129 | -
MNXR14582_i: Deoxyadenosine 5'-triphosphate:DNA deoxynucleotidyltransferase (DNA-directed) | diphosphate(3-) + DNA <=> dATP + DNA | intracellular | 2.7.7.7 | CpI19_0003 or CpI19_0146 or CpI19_0158 or CpI19_0230 or CpI19_0867 or CpI19_0900 or CpI19_0931 or CpI19_1370 or CpI19_1378 or CpI19_1578 | -
MNXR4645_i: 2'-Deoxyadenosine 5'-triphosphate:oxydized-thioredoxin 2'-oxidoreductase | thioredoxin + ATP <=> thioredoxin disulfide + H2O + dATP | intracellular | 1.17.4.2 | CpI19_0335 | -
MNXR55765_i: ATP:dADP phosphotransferase | ATP + dADP <=> dATP + ADP | intracellular | 2.7.4.6 | CpI19_1596 or CpI19_1351 | -
MNXR59224_i: dATP:pyruvate 2-O-phosphotransferase | pyruvate + dATP <=> H(+) + dADP + phosphoenolpyruvate | intracellular | 2.7.1.40 | CpI19_1351 or CpI19_1596 | -
MNXR55886_i: 2'-Deoxyadenosine 5'-diphosphate:oxidized-thioredoxin 2'-oxidoreductase | thioredoxin + ADP <=> thioredoxin disulfide + H2O + dADP | intracellular | 1.17.4.1 | CpI19_1681 or CpI19_1684 or CpI19_1734 | -
MNXR55198_i: ATP:dAMP phosphotransferase | dADP + ADP <=> ATP + dAMP | intracellular | 2.7.4.11, 2.7.4.3 | CpI19_0387 | -
MNXR4647_i: 2'-Deoxyguanosine 5'-triphosphate:oxydized-thioredoxin 2'-oxidoreductase | thioredoxin + GTP <=> thioredoxin disulfide + H2O + dGTP(3-) | intracellular | 1.17.4.2 | CpI19_0335 | -
MNXR55762_i: ATP:dGDP phosphotransferase | H(+) + ATP + dGDP <=> dGTP(3-) + ADP | intracellular | 2.7.4.6 | CpI19_1596 or CpI19_1351 | -
MNXR14583_i: Deoxyguanosine 5'-triphosphate:DNA deoxynucleotidyltransferase (DNA-directed) | diphosphate(3-) + DNA <=> dGTP(3-) + DNA | intracellular | 2.7.7.7 | CpI19_0003 or CpI19_0146 or CpI19_0158 or CpI19_0230 or CpI19_0867 or CpI19_0900 or CpI19_0931 or CpI19_1370 or CpI19_1378 or CpI19_1578 | -
MNXR3905_i: dGTP triphosphohydrolase | H2O + dGTP(3-) <=> H(+) + triphosphate(4-) + 2'-deoxyguanosine | intracellular | 3.1.5.1 | CpI19_1517 | -
MNXR4525_i: Deoxyguanosine:orthophosphate ribosyltransferase | guanine + 2-deoxy-alpha-D-ribose 1-phosphate(2-) <=> 2'-deoxyguanosine + phosphate | intracellular | 2.4.2.1, 2.4.2.4 | CpI19_0162 | -
MNXR59293_i: dGTP:pyruvate 2-O-phosphotransferase | pyruvate + dGTP(3-) <=> H(+) + dGDP + phosphoenolpyruvate | intracellular | 2.7.1.40 | CpI19_1351 or CpI19_1596 | -
MNXR54984_i: AMP:diphosphate phospho-D-ribosyltransferase | adenine + 5-phosphoribosyl diphosphate <=> diphosphate(3-) + AMP | intracellular | 2.4.2.7, 2.4.2.8 | CpI19_1173 | -
MNXR55640_i: IMP:diphosphate phospho-D-ribosyltransferase | hypoxanthine + 5-phosphoribosyl diphosphate <=> diphosphate(3-) + IMP(2-) | intracellular | 2.4.2.8 | CpI19_1803 | -
MNXR3904_i: Inosine 5'-triphosphate pyrophosphohydrolase | H2O + ITP(3-) <=> H(+) + diphosphate(3-) + IMP(2-) | intracellular | 3.6.1.-, 3.6.1.19, 3.6.1.8 | CpI19_0710 or CpI19_1664 | -
MNXR3099_i: IMP 1,2-hydrolase (decyclizing) | IMP(2-) + H2O <=> 5-formamido-1-(5-phospho-D-ribosyl)imidazole-4-carboxamide(2-) | intracellular | 2.1.2.3, 3.5.4.10 | CpI19_0645 | -
MNXR588_i: 10-Formyltetrahydrofolate:5'-phosphoribosyl-5-amino-4-imidazolecarboxamide formyltransferase | 10-formyltetrahydrofolate(2-) + 5-amino-1-(5-phospho-D-ribosyl)imidazole-4-carboxamide(2-) <=> 5-formamido-1-(5-phospho-D-ribosyl)imidazole-4-carboxamide(2-) + (6S)-5,6,7,8-tetrahydrofolate | intracellular | 2.1.2.3 | CpI19_0645 or CpI19_0644 or CpI19_1046 or CpI19_1847 | -
MNXR589_i: 5-formaminoimidazole-4-carboxamide-1-beta-D-ribofuranosyl 5'-monophosphate synthetase | ATP + 5-amino-1-(5-phospho-D-ribosyl)imidazole-4-carboxamide(2-) + formate <=> 5-formamido-1-(5-phospho-D-ribosyl)imidazole-4-carboxamide(2-) + ADP + phosphate | intracellular | 6.3.4.- | CpI19_0645 | -
MNXR2551_i: 10-Formyltetrahydrofolate:5'-phosphoribosylglycinamide formyltransferase | H(+) + N(2)-formyl-N(1)-(5-phospho-D-ribosyl)glycinamide(2-) + (6S)-5,6,7,8-tetrahydrofolate <=> 10-formyltetrahydrofolate(2-) + N(1)-(5-phospho-D-ribosyl)glycinamide(1-) | intracellular | 2.1.2.2 | CpI19_0644 or CpI19_1847 or CpI19_0645 or CpI19_1046 | -
MNXR4421_i: 5-Phospho-D-ribosylamine:glycine ligase (ADP-forming) | H(+) + N(1)-(5-phospho-D-ribosyl)glycinamide(1-) + ADP + phosphate <=> glycine + ATP + 5-phosphonato-D-ribosylaminium(1-) | intracellular | 6.3.4.13 | CpI19_1746 | -
MNXR56494_i: 5'-Inosinate phosphoribohydrolase | hypoxanthine + D-ribose 5-phosphate <=> IMP(2-) + H2O | intracellular | 3.2.2.12 | CpI19_1803 | -
MNXR56050_i: XMP:pyrophosphate phosphoribosyltransferase | 9H-xanthine + 5-phosphoribosyl diphosphate <=> diphosphate(3-) + 5'-xanthylate(2-) | intracellular | 2.4.2.22, 2.4.2.8 | CpI19_1803 | -
MNXR55611_i: GMP:diphosphate 5-phospho-alpha-D-ribosyltransferase | guanine + 5-phosphoribosyl diphosphate <=> diphosphate(3-) + GMP(3-) | intracellular | 2.4.2.22, 2.4.2.7, 2.4.2.8 | CpI19_1803 or CpI19_1173 | -
MNXR3897_i: GTP diphosphohydrolase (diphosphate-forming) | H2O + GTP <=> H(+) + diphosphate(3-) + GMP(3-) | intracellular | 3.5.4.25, 3.6.1.19, 3.6.1.55, 3.6.1.8, 3.6.1.9 | CpI19_0710 or CpI19_1664 | -
MNXR3896_i: XTP pyrophosphohydrolase | H(+) + diphosphate(3-) + 5'-xanthylate(2-) <=> XTP(3-) + H2O | intracellular | 3.6.1.-, 3.6.1.19 | CpI19_0710 or CpI19_1664 | -
MNXR55792_i: 2'-Deoxyinosine-5'-triphosphate pyrophosphohydrolase | dITP + H2O <=> H(+) + diphosphate(3-) + dIMP | intracellular | 3.6.1.-, 3.6.1.19 | CpI19_0710 or CpI19_1664 | -
MNXR54985_i: 1-(5'-Phosphoribosyl)-5-amino-4-imidazolecarboxamide:pyrophosphate phosphoribosyltransferase | 5-phosphoribosyl diphosphate + 5-amino-4-imidazolecarboxyamide <=> diphosphate(3-) + 5-amino-1-(5-phospho-D-ribosyl)imidazole-4-carboxamide(2-) | intracellular | 2.4.2.7 | CpI19_1173 | -
MNXR515_i: 1-(5'-Phosphoribosyl)-5-amino-4-(N-succinocarboxamide)-imidazole AMP-lyase | (2S)-2-[5-amino-1-(5-O-phosphonato-beta-D-ribosyl)imidazole-4-carboxamido]succinate <=> 5-amino-1-(5-phospho-D-ribosyl)imidazole-4-carboxamide(2-) + fumarate(2-) | intracellular | 4.3.2.2 | CpI19_1743 | -
MNXR55757_i: ATP:GDP phosphotransferase | H(+) + GTP + ADP <=> ATP + GDP(2-) | intracellular | 2.7.4.6, 2.7.4.8 | CpI19_1596 or CpI19_1351 | -
MNXR55861_i: ATP:D-ribose-5-phosphate diphosphotransferase | H(+) + AMP + 5-phosphoribosyl diphosphate <=> ATP + D-ribose 5-phosphate | intracellular | 2.7.6.1 | CpI19_0703 | -
MNXR55844_i: D-Ribose 1,5-phosphomutase | alpha-D-ribose 1-phosphate(2-) <=> D-ribose 5-phosphate | intracellular | 5.4.2.2, 5.4.2.7 | CpI19_1698 | -
MNXR55044_i: AMP phosphoribohydrolase | adenine + D-ribose 5-phosphate <=> AMP + H2O | intracellular | 3.2.2.4 | CpI19_0063 | -
MNXR54983_i: ADP-ribose ribophosphohydrolase | H2O + ADP-D-ribose <=> 2 H(+) + AMP + D-ribose 5-phosphate | intracellular | 3.6.1.-, 3.6.1.13, 3.6.1.21, 3.6.1.53 | CpI19_0969 | -
MNXR4425_i: 1-(5-Phosphoribosyl)-5-amino-4-carboxyimidazole:L-aspartate ligase (ADP-forming) | H(+) + (2S)-2-[5-amino-1-(5-O-phosphonato-beta-D-ribosyl)imidazole-4-carboxamido]succinate + ADP + phosphate <=> ATP + L-aspartate(1-) + 5-amino-1-(5-phosphonato-D-ribosyl)imidazole-4-carboxylate | intracellular | 6.3.2.6 | CpI19_1742 | -
MNXR591_i: 5-carboxyamino-1-(5-phospho-D-ribosyl)imidazole carboxymutase | 5-amino-1-(5-phosphonato-D-ribosyl)imidazole-4-carboxylate <=> 5-carboxylatoamino-1-(5-O-phosphonato-D-ribosyl)imidazole(3-) | intracellular | 5.4.99.18 | CpI19_0494 | -
MNXR883_i: ATP:ADP phosphatransferase | ATP + ADP <=> ATP + ADP | intracellular | 2.4.2.12, 2.7.4.6, 3.6.4.10 | CpI19_1596 or CpI19_1351 | -
MNXR479_i: ATP:AMP phosphotransferase | AMP + ATP <=> 2 ADP | intracellular | 2.7.4.3 | CpI19_0387 | -
MNXR55766_i: ATP:IDP phosphotransferase | H(+) + ATP + IDP <=> ITP(3-) + ADP | intracellular | 2.7.4.6 | CpI19_1596 | -
MNXR4522_i: Adenosine:phosphate alpha-D-ribosyltransferase | adenosine + phosphate <=> adenine + alpha-D-ribose 1-phosphate(2-) | intracellular | 2.4.2.1, 2.4.2.28 | CpI19_0162 | -
MNXR4523_i: Deoxyadenosine:orthophosphate ribosyltransferase | adenine + 2-deoxy-alpha-D-ribose 1-phosphate(2-) <=> 2'-deoxyadenosine + phosphate | intracellular | 2.4.2.1, 2.4.2.4 | CpI19_0162 | -
MNXR56080_i: Adenosine ribohydrolase | H2O + adenosine <=> adenine + beta-D-ribose | intracellular | 3.2.2.1, 3.2.2.7, 3.2.2.8 | CpI19_0162 | -
MNXR4528_i: Xanthosine:orthophosphate ribosyltransferase | 9H-xanthine + alpha-D-ribose 1-phosphate(2-) <=> xanthosine + phosphate | intracellular | 2.4.2.-, 2.4.2.1 | CpI19_0162 | -
MNXR4524_i: guanosine:phosphate alpha-D-ribosyltransferase | guanine + alpha-D-ribose 1-phosphate(2-) <=> guanosine + phosphate | intracellular | 2.4.2.1, 2.4.2.15 | CpI19_0162 | -
MNXR55609_i: guanosine 3'-diphosphate 5'-triphosphate 5'-phosphohydrolase | 2 H(+) + guanosine 3',5'-bis(diphosphate) + phosphate <=> H(+) + guanosine 3'-diphosphate 5'-triphosphate + H2O | intracellular | 3.6.1.11, 3.6.1.40 | CpI19_0264 or CpI19_0716 | -
MNXR55610_i: ATP:GTP 3'-diphosphotransferase | H(+) + AMP + guanosine 3'-diphosphate 5'-triphosphate <=> ATP + GTP | intracellular | 2.7.6.5 | CpI19_1172 | -
MNXR55758_i: ATP:dIDP phosphotransferase | dIDP + ATP <=> dITP + ADP | intracellular | 2.7.4.6 | CpI19_1596 | -
MNXR513_i: ATP:adenylylsulfate 3'-phosphotransferase | H(+) + 3'-phosphoadenosine-5'-phosphosulfate + ADP <=> adenosine 5'-phosphosulfate + ATP | intracellular | 2.7.1.25 | CpI19_0632 | -